The Consensus Genome-Scale Metabolic Model of Yeast (hongzhonglu/digital_cell_course): Complex alcohol metabolism
Organism: Saccharomyces cerevisiae S288C
8 reactions and 9 genes.

reaction | equation | compartment | EC | gene rule | PMID
3-methyl-2-oxobutanoate decarboxylase | 3-methyl-2-oxobutanoate + H+ -> carbon dioxide + isobutyraldehyde | cytoplasm | 4.1.1.-, 4.1.1.1, 4.1.1.43, 4.1.1.74 | PDC6 or PDC1 or PDC5 | 12902239
aldehyde dehydrogenase (isobutyl alcohol, NAD) | H+ + isobutyraldehyde + NADH -> isobutanol + NAD | cytoplasm | 1.1.1.-, 1.1.1.1, 1.1.1.284 | ADH5 or SFA1 or ADH1 | 12702265
3-methyl-2-oxopentanoate decarboxylase | (S)-3-methyl-2-oxopentanoate + H+ -> 2-methylbutanal + carbon dioxide | cytoplasm | 4.1.1.-, 4.1.1.1, 4.1.1.43, 4.1.1.74 | THI3 or PDC6 or PDC1 or PDC5 | 12902239
aldehyde dehydrogenase (2-methylbutanol, NAD) | 2-methylbutanal + H+ + NADH -> 2-methylbutanol + NAD | cytoplasm | 1.1.1.-, 1.1.1.1, 1.1.1.284 | ADH5 or SFA1 or ADH1 | 12702265
aldehyde dehydrogenase (2-methylbutanol, NAD) | 2-methylbutanal + H+ + NADH -> 2-methylbutanol + NAD | mitochondrion | 1.1.1.1 | ADH4 or ADH3 | 12499363
aldehyde dehydrogenase (isoamyl alcohol, NAD) | 3-methylbutanal + H+ + NADH -> isoamylol + NAD | cytoplasm | 1.1.1.-, 1.1.1.1, 1.1.1.284 | ADH5 or SFA1 or ADH1 | 12702265
aldehyde dehydrogenase (isoamyl alcohol, NAD) | 3-methylbutanal + H+ + NADH -> isoamylol + NAD | mitochondrion | 1.1.1.1 | ADH4 or ADH3 | 12499363
aldehyde dehydrogenase (isobutyl alcohol, NAD) | H+ + isobutyraldehyde + NADH -> isobutanol + NAD | mitochondrion | 1.1.1.1 | ADH4 or ADH3 | 12499363